eciSM966 (ecModels, model): Cysteine and methionine metabolism
Organism: an organism that the file does not name
86 reactions and 27 genes.

1. Acetyl-CoA:L-homoserine O-acetyltransferase (arm)
   acetyl-CoA + L-homoserine => pmet_r_0658  (cytoplasm)
   Genes: MET2 [KLMA_10090] or cys2 [KLMA_40238]

2. Acetyl-CoA:L-homoserine O-acetyltransferase (No1)
   pmet_r_0658 + 2.8935e-05 prot_W0T2B8 => coenzyme A + O-acetyl-L-homoserine  (cytoplasm)
   Genes: MET2 [KLMA_10090]

3. O-acetyl-L-homoserine:hydrogen sulfide S-(3-amino-3-carboxypropyl)transferase; (No1)
   hydrogen sulfide + O-acetyl-L-homoserine + 2.3148e-05 prot_W0T8A1 => acetate + L-homocysteine  (cytoplasm)
   Genes: MET17 [KLMA_10677]

4. S-Adenosyl-L-methionine:L-homocysteine S-methyltransferase, EC 2.1.1.10
   L-homocysteine + S-adenosyl-L-methionine => H+ + L-methionine + S-adenosyl-L-homocysteine  (cytoplasm)
   Genes: SAM4 [KLMA_80050]

5. ATP:L-methionine S-adenosyltransferase (No1)
   ATP + H2O + L-methionine + 0.000185185 prot_W0T4F1 => diphosphate + phosphate + S-adenosyl-L-methionine  (cytoplasm)
   Genes: SAM2 [KLMA_10079]

6. S-adenosyl-L-methionine carboxy-lyase [(5-deoxy-5-adenosyl)(3-aminopropyl)methylsulfonium-forming] (No1)
   H+ + S-adenosyl-L-methionine + 0.0001634 prot_W0T8B6 => carbon dioxide + S-adenosylmethioninamine  (cytoplasm)
   Genes: SPE2 [KLMA_30557]

7. S-adenosylmethioninamine:putrescine 3-aminopropyltransferase, EC 2.5.1.16
   putrescine + S-adenosylmethioninamine => 5-S-methyl-5-thioadenosine + H+ + spermidine  (cytoplasm)
   Genes: SPE3 [KLMA_80294] or SPE4 [KLMA_50519]

8. S-methyl-5'-thioadenosine:phosphate S-methyl-5-thio-alpha-D-ribosyl-transferase (No1)
   5-S-methyl-5-thioadenosine + phosphate + 0.0010684 prot_W0T7Y2 => adenine + S-methyl-5-thio-alpha-D-ribose 1-phosphate  (cytoplasm)
   Genes: MEU1 [KLMA_30225]

9. 5-Methylthio-5-deoxy-D-ribose-1-phosphate ketol-isomerase (No1)
   S-methyl-5-thio-alpha-D-ribose 1-phosphate + 1.6633e-08 prot_W0TE54 => S-methyl-5-thio-D-ribulose 1-phosphate  (cytoplasm)
   Genes: MRI1 [KLMA_50452]

10. S-Methyl-5-thio-D-ribulose-1-phosphate hydro-lyase (No1)
   S-methyl-5-thio-D-ribulose 1-phosphate + 1.6835e-05 prot_W0TE93 => 5-(methylsulfanyl)-2,3-dioxopentyl phosphate + H2O  (cytoplasm)
   Genes: MDE1 [KLMA_60082]

11. 5-(methylsulfanyl)-2,3-dioxopentyl phosphate[c]<=>2-hydroxy-3-keto-5-methylthiopentenyl-1-phosphate[c] (No1)
   5-(methylsulfanyl)-2,3-dioxopentyl phosphate + 2.8044e-05 prot_W0T423 => 2-hydroxy-3-keto-5-methylthiopentenyl-1-phosphate  (cytoplasm)
   Genes: UTR4 [KLMA_10705]

12. 2-hydroxy-5-(methylthio)-3-oxopent-1-enyl phosphate phosphohydrolase (No1)
   2-hydroxy-3-keto-5-methylthiopentenyl-1-phosphate + H2O + 2.8044e-05 prot_W0T423 => 1,2-dihydroxy-5-(methylthio)pent-1-en-3-one + phosphate  (cytoplasm)
   Genes: UTR4 [KLMA_10705]

13. 1,2-dihydroxy-5-(methylthio)pent-1-en-3-one:oxygen oxidoreductase (formate- and CO-forming) (No1)
   1,2-dihydroxy-5-(methylthio)pent-1-en-3-one + oxygen + 2.354e-05 prot_W0TE11 => 3-(methylthio)propionic acid + CO + formate + 2 H+  (cytoplasm)
   Genes: ADI1 [KLMA_50412]

14. 1,2-dihydroxy-5-(methylthio)pent-1-en-3-one:oxygen oxidoreductase (formate- and CO-forming) (reversible) (No1)
   3-(methylthio)propionic acid + CO + formate + 2 H+ + 2.354e-05 prot_W0TE11 => 1,2-dihydroxy-5-(methylthio)pent-1-en-3-one + oxygen  (cytoplasm)
   Genes: ADI1 [KLMA_50412]

15. 1,2-dihydroxy-5-(methylthio)pent-1-en-3-one:oxygen oxidoreductase (formate-forming) (No1)
   1,2-dihydroxy-5-(methylthio)pent-1-en-3-one + oxygen + 2.354e-05 prot_W0TE11 => 4-methylthio-2-oxobutanoate + formate + 2 H+  (cytoplasm)
   Genes: ADI1 [KLMA_50412]

16. 4-methylthio-2-oxobutanoate[c]+L-glutamate[c]<=>2-oxoglutarate[c]+L-methionine[c] (arm)
   4-methylthio-2-oxobutanoate + L-glutamate => pmet_r_0676  (cytoplasm)
   Genes: AAT1 [KLMA_20153] or AAT2 [KLMA_40083]

17. 4-methylthio-2-oxobutanoate[c]+L-glutamate[c]<=>2-oxoglutarate[c]+L-methionine[c] (No1)
   4.1459e-07 prot_W0T718 + pmet_r_0676 => 2-oxoglutarate + L-methionine  (cytoplasm)
   Genes: AAT1 [KLMA_20153]

18. L-Cysteine:2-oxoglutarate aminotransferase (arm)
   2-oxoglutarate + L-cysteine => pmet_r_0650  (cytoplasm)
   Genes: AAT1 [KLMA_20153] or AAT2 [KLMA_40083]

19. L-Cysteine:2-oxoglutarate aminotransferase (No1)
   8.6266e-07 prot_W0T718 + pmet_r_0650 => L-glutamate + mercaptopyruvate  (cytoplasm)
   Genes: AAT1 [KLMA_20153]

20. L-Cysteine:2-oxoglutarate aminotransferase (reversible) (arm)
   L-glutamate + mercaptopyruvate => pmet_r_0650_REV  (cytoplasm)
   Genes: AAT1 [KLMA_20153] or AAT2 [KLMA_40083]

21. L-Cysteine:2-oxoglutarate aminotransferase (reversible) (No1)
   4.1459e-07 prot_W0T718 + pmet_r_0650_REV => 2-oxoglutarate + L-cysteine  (cytoplasm)
   Genes: AAT1 [KLMA_20153]

22. L-cysteine:2-oxoglutarate aminotransferase (arm)
   2-oxoglutarate + L-cysteine => pmet_r_0651  (cytoplasm)
   Genes: AAT1 [KLMA_20153] or AAT2 [KLMA_40083]

23. L-cysteine:2-oxoglutarate aminotransferase (No1)
   8.6266e-07 prot_W0T718 + pmet_r_0651 => DL-glutamate + mercaptopyruvate  (cytoplasm)
   Genes: AAT1 [KLMA_20153]

24. L-cysteine:2-oxoglutarate aminotransferase (reversible) (arm)
   DL-glutamate + mercaptopyruvate => pmet_r_0651_REV  (cytoplasm)
   Genes: AAT1 [KLMA_20153] or AAT2 [KLMA_40083]

25. L-cysteine:2-oxoglutarate aminotransferase (reversible) (No1)
   4.8393e-07 prot_W0T718 + pmet_r_0651_REV => 2-oxoglutarate + L-cysteine  (cytoplasm)
   Genes: AAT1 [KLMA_20153]

26. L-cysteate:2-oxoglutarate aminotransferase (arm)
   2-oxoglutarate + L-cysteate => pmet_r_0662  (cytoplasm)
   Genes: AAT1 [KLMA_20153] or AAT2 [KLMA_40083]

27. L-cysteate:2-oxoglutarate aminotransferase (No1)
   8.6266e-07 prot_W0T718 + pmet_r_0662 => 3-sulfopyruvate + L-glutamate  (cytoplasm)
   Genes: AAT1 [KLMA_20153]

28. L-cysteate:2-oxoglutarate aminotransferase (reversible) (arm)
   3-sulfopyruvate + L-glutamate => pmet_r_0662_REV  (cytoplasm)
   Genes: AAT1 [KLMA_20153] or AAT2 [KLMA_40083]

29. L-cysteate:2-oxoglutarate aminotransferase (reversible) (No1)
   4.1459e-07 prot_W0T718 + pmet_r_0662_REV => 2-oxoglutarate + L-cysteate  (cytoplasm)
   Genes: AAT1 [KLMA_20153]

30. 3-sulfino-L-alanine:2-oxoglutarate aminotransferase (arm)
   2-oxoglutarate + 3-sulfino-L-alanine => pmet_r_0663  (cytoplasm)
   Genes: AAT1 [KLMA_20153] or AAT2 [KLMA_40083]

31. 3-sulfino-L-alanine:2-oxoglutarate aminotransferase (No1)
   8.6266e-07 prot_W0T718 + pmet_r_0663 => 3-sulfinylpyruvate + L-glutamate  (cytoplasm)
   Genes: AAT1 [KLMA_20153]

32. 3-sulfino-L-alanine:2-oxoglutarate aminotransferase (No2)
   8.6266e-07 prot_W0T8Z5 + pmet_r_0663 => 3-sulfinylpyruvate + L-glutamate  (cytoplasm)
   Genes: AAT2 [KLMA_40083]

33. 4-methylthio-2-oxobutanoate[c]+L-glutamate[c]<=>2-oxoglutarate[c]+L-methionine[c] (reversible) (arm)
   2-oxoglutarate + L-methionine => pmet_r_0676_REV  (cytoplasm)
   Genes: AAT1 [KLMA_20153] or AAT2 [KLMA_40083]

34. 4-methylthio-2-oxobutanoate[c]+L-glutamate[c]<=>2-oxoglutarate[c]+L-methionine[c] (reversible) (No1)
   8.6266e-07 prot_W0T718 + pmet_r_0676_REV => 4-methylthio-2-oxobutanoate + L-glutamate  (cytoplasm)
   Genes: AAT1 [KLMA_20153]

35. 1,2-dihydroxy-5-(methylthio)pent-1-en-3-one:oxygen oxidoreductase (formate-forming) (reversible) (No1)
   4-methylthio-2-oxobutanoate + formate + 2 H+ + 2.354e-05 prot_W0TE11 => 1,2-dihydroxy-5-(methylthio)pent-1-en-3-one + oxygen  (cytoplasm)
   Genes: ADI1 [KLMA_50412]

36. 2-hydroxy-5-(methylthio)-3-oxopent-1-enyl phosphate phosphohydrolase (reversible) (No1)
   1,2-dihydroxy-5-(methylthio)pent-1-en-3-one + phosphate + 2.8044e-05 prot_W0T423 => 2-hydroxy-3-keto-5-methylthiopentenyl-1-phosphate + H2O  (cytoplasm)
   Genes: UTR4 [KLMA_10705]

37. 5-(methylsulfanyl)-2,3-dioxopentyl phosphate[c]<=>2-hydroxy-3-keto-5-methylthiopentenyl-1-phosphate[c] (reversible) (No1)
   2-hydroxy-3-keto-5-methylthiopentenyl-1-phosphate + 2.8044e-05 prot_W0T423 => 5-(methylsulfanyl)-2,3-dioxopentyl phosphate  (cytoplasm)
   Genes: UTR4 [KLMA_10705]

38. 5-(methylthio)-2,3-dioxopentyl-phosphate phosphohydrolase (isomerizing) (No1)
   5-(methylsulfanyl)-2,3-dioxopentyl phosphate + H2O + 2.8044e-05 prot_W0T423 => 1,2-dihydroxy-5-(methylthio)pent-1-en-3-one + phosphate  (cytoplasm)
   Genes: UTR4 [KLMA_10705]

39. 5-(methylthio)-2,3-dioxopentyl-phosphate phosphohydrolase (isomerizing) (reversible) (No1)
   1,2-dihydroxy-5-(methylthio)pent-1-en-3-one + phosphate + 2.8044e-05 prot_W0T423 => 5-(methylsulfanyl)-2,3-dioxopentyl phosphate + H2O  (cytoplasm)
   Genes: UTR4 [KLMA_10705]

40. S-Methyl-5-thio-D-ribulose-1-phosphate hydro-lyase (reversible) (No1)
   5-(methylsulfanyl)-2,3-dioxopentyl phosphate + H2O + 1.6835e-05 prot_W0TE93 => S-methyl-5-thio-D-ribulose 1-phosphate  (cytoplasm)
   Genes: MDE1 [KLMA_60082]

41. 5-Methylthio-5-deoxy-D-ribose-1-phosphate ketol-isomerase (reversible) (No1)
   S-methyl-5-thio-D-ribulose 1-phosphate + 1.6633e-08 prot_W0TE54 => S-methyl-5-thio-alpha-D-ribose 1-phosphate  (cytoplasm)
   Genes: MRI1 [KLMA_50452]

42. 4-methylthio-2-oxobutanoate[c]+L-glutamate[c]<=>2-oxoglutarate[c]+L-methionine[c] (reversible) (No2)
   8.6266e-07 prot_W0T8Z5 + pmet_r_0676_REV => 4-methylthio-2-oxobutanoate + L-glutamate  (cytoplasm)
   Genes: AAT2 [KLMA_40083]

43. L-cysteate:2-oxoglutarate aminotransferase (reversible) (No2)
   4.1459e-07 prot_W0T8Z5 + pmet_r_0662_REV => 2-oxoglutarate + L-cysteate  (cytoplasm)
   Genes: AAT2 [KLMA_40083]

44. L-cysteate:2-oxoglutarate aminotransferase (No2)
   8.6266e-07 prot_W0T8Z5 + pmet_r_0662 => 3-sulfopyruvate + L-glutamate  (cytoplasm)
   Genes: AAT2 [KLMA_40083]

45. O-Succinyl-L-homoserine succinate-lyase (adding cysteine), EC 2.5.1.48
   L-cysteine + O-succinyl-L-homoserine => H+ + L-cystathionine + succinate  (cytoplasm)
   Genes: STR2 [KLMA_40510]

46. L-cystathionine L-homocysteine-lyase (deaminating; pyruvate-forming) (No1)
   H2O + L-cystathionine + 2.0202e-06 prot_W0T870 => ammonium + L-homocysteine + pyruvate  (cytoplasm)
   Genes: STR3 [KLMA_30325]

47. 5-Methyltetrahydrofolate:L-homocysteine S-methyltransferase (No1)
   5-methyltetrahydrofolate + 2 H+ + L-homocysteine + 0.00061728 prot_W0TKF9 => L-methionine + THF  (cytoplasm)
   Genes: MET6 [KLMA_80348]

48. L-methionine:oxidized-thioredoxin S-oxidoreductase (No1)
   H2O + L-methionine + TRX1 disulphide + 1.9841e-05 prot_W0TAB3 => L-methionine S-oxide + TRX1  (cytoplasm)
   Genes: KLMA_40301

49. O3-acetyl-L-serine:thiosulfate 2-amino-2-carboxyethyltransferase (reducing, L-cysteine-forming); (arm)
   O-acetyl-L-serine + thiosulfate + TRX1 => pmet_r_0669  (cytoplasm)
   Genes: KLMA_40047 or MET17 [KLMA_10677] or cysB [KLMA_50076]

50. O3-acetyl-L-serine:thiosulfate 2-amino-2-carboxyethyltransferase (reducing, L-cysteine-forming); (No1)
   1.1973e-06 prot_W0TB76 + pmet_r_0669 => acetate + L-cysteine + sulphite + TRX1 disulphide  (cytoplasm)
   Genes: KLMA_40047

51. L-Cysteine hydrogen-sulfide-lyase (deaminating; pyruvate-forming) (arm)
   H2O + L-cysteine => pmet_r_0649  (cytoplasm)
   Genes: CYS3 [KLMA_20354] or KLMA_80406 or STR3 [KLMA_30325]

52. L-Cysteine hydrogen-sulfide-lyase (deaminating; pyruvate-forming) (No1)
   0.0018519 prot_W0T5D8 + pmet_r_0649 => ammonium + H+ + hydrogen sulfide + pyruvate  (cytoplasm)
   Genes: CYS3 [KLMA_20354]

53. O4-succinyl-L-homoserine:hydrogen sulfide S-(3-amino-3-carboxypropyl)transferase;, EC 2.5.1.48, 2.5.1.-
   hydrogen sulfide + O-succinyl-L-homoserine => L-homocysteine + succinate  (cytoplasm)
   Genes: STR2 [KLMA_40510]

54. 5-Methyltetrahydropteroyltri-L-glutamate:L-homocysteine S-methyltransferase (No1)
   5-methyltetrahydropteroyltri-L-glutamic acid + L-homocysteine + 0.00061728 prot_W0TKF9 => L-methionine + tetrahydropteroyltri-L-glutamic acid  (cytoplasm)
   Genes: MET6 [KLMA_80348]

55. O-Succinyl-L-homoserine succinate-lyase (deaminating; 2-oxobutanoate-forming) (reversible), EC 2.5.1.48
   2-oxobutanoate + ammonium + H+ + succinate => H2O + O-succinyl-L-homoserine  (cytoplasm)
   Genes: KLMA_80406 or STR2 [KLMA_40510]

56. O-Succinyl-L-homoserine succinate-lyase (deaminating; 2-oxobutanoate-forming), EC 2.5.1.48
   H2O + O-succinyl-L-homoserine => 2-oxobutanoate + ammonium + H+ + succinate  (cytoplasm)
   Genes: KLMA_80406 or STR2 [KLMA_40510]

57. O3-acetyl-L-serine:hydrogen-sulfide 2-amino-2-carboxyethyltransferase; (arm)
   hydrogen sulfide + O-acetyl-L-serine => pmet_r_0652  (cytoplasm)
   Genes: KLMA_40047 or MET17 [KLMA_10677] or cysB [KLMA_50076]

58. O3-acetyl-L-serine:hydrogen-sulfide 2-amino-2-carboxyethyltransferase; (No1)
   pmet_r_0652 + 1.1973e-06 prot_W0TB76 => acetate + L-cysteine  (cytoplasm)
   Genes: KLMA_40047

59. O3-acetyl-L-serine:hydrogen-sulfide 2-amino-2-carboxyethyltransferase; (No2)
   pmet_r_0652 + 1.1973e-06 prot_W0T8A1 => acetate + L-cysteine  (cytoplasm)
   Genes: MET17 [KLMA_10677]

60. O3-acetyl-L-serine:hydrogen-sulfide 2-amino-2-carboxyethyltransferase; (No3)
   pmet_r_0652 + 1.1973e-06 prot_W0TBC0 => acetate + L-cysteine  (cytoplasm)
   Genes: cysB [KLMA_50076]

61. L-Cysteine hydrogen-sulfide-lyase (deaminating; pyruvate-forming) (reversible) (arm)
   ammonium + H+ + hydrogen sulfide + pyruvate => pmet_r_0649_REV  (cytoplasm)
   Genes: CYS3 [KLMA_20354] or KLMA_80406 or STR3 [KLMA_30325]

62. L-Cysteine hydrogen-sulfide-lyase (deaminating; pyruvate-forming) (reversible) (No1)
   0.00015347 prot_W0T5D8 + pmet_r_0649_REV => H2O + L-cysteine  (cytoplasm)
   Genes: CYS3 [KLMA_20354]

63. L-Cysteine hydrogen-sulfide-lyase (deaminating; pyruvate-forming) (reversible) (No2)
   0.00015347 prot_W0TGE6 + pmet_r_0649_REV => H2O + L-cysteine  (cytoplasm)
   Genes: KLMA_80406

64. L-Cysteine hydrogen-sulfide-lyase (deaminating; pyruvate-forming) (reversible) (No3)
   2.0202e-06 prot_W0T870 + pmet_r_0649_REV => H2O + L-cysteine  (cytoplasm)
   Genes: STR3 [KLMA_30325]

65. L-Cysteine hydrogen-sulfide-lyase (deaminating; pyruvate-forming) (No2)
   0.0018519 prot_W0TGE6 + pmet_r_0649 => ammonium + H+ + hydrogen sulfide + pyruvate  (cytoplasm)
   Genes: KLMA_80406

66. L-Cysteine hydrogen-sulfide-lyase (deaminating; pyruvate-forming) (No3)
   2.0202e-06 prot_W0T870 + pmet_r_0649 => ammonium + H+ + hydrogen sulfide + pyruvate  (cytoplasm)
   Genes: STR3 [KLMA_30325]

67. 3-Mercaptopyruvate:cyanide sulfurtransferase (No1)
   mercaptopyruvate + sulphite + 5.144e-06 prot_W0TCB1 => H+ + pyruvate + thiosulfate  (cytoplasm)
   Genes: TUM1 [KLMA_30449]

68. O3-Acetyl-L-serine acetate-lyase (adding hydrogen sulfide), EC 2.5.1.47, 2.5.1.48
   H+ + O-acetyl-L-serine + thiosulfate => acetate + S-sulfo-L-cysteine  (cytoplasm)
   Genes: STR2 [KLMA_40510]

69. O3-acetyl-L-serine:thiosulfate 2-amino-2-carboxyethyltransferase (reducing, L-cysteine-forming); (No2)
   1.1973e-06 prot_W0T8A1 + pmet_r_0669 => acetate + L-cysteine + sulphite + TRX1 disulphide  (cytoplasm)
   Genes: MET17 [KLMA_10677]

70. O3-acetyl-L-serine:thiosulfate 2-amino-2-carboxyethyltransferase (reducing, L-cysteine-forming); (No3)
   1.1973e-06 prot_W0TBC0 + pmet_r_0669 => acetate + L-cysteine + sulphite + TRX1 disulphide  (cytoplasm)
   Genes: cysB [KLMA_50076]

71. L-methionine:oxidized-thioredoxin S-oxidoreductase (reversible) (No1)
   L-methionine S-oxide + TRX1 + 1.9841e-05 prot_W0TAB3 => H2O + L-methionine + TRX1 disulphide  (cytoplasm)
   Genes: KLMA_40301

72. L-cysteine:2-oxoglutarate aminotransferase (reversible) (No2)
   4.8393e-07 prot_W0T8Z5 + pmet_r_0651_REV => 2-oxoglutarate + L-cysteine  (cytoplasm)
   Genes: AAT2 [KLMA_40083]

73. L-cysteine:2-oxoglutarate aminotransferase (No2)
   8.6266e-07 prot_W0T8Z5 + pmet_r_0651 => DL-glutamate + mercaptopyruvate  (cytoplasm)
   Genes: AAT2 [KLMA_40083]

74. L-Cysteine:2-oxoglutarate aminotransferase (reversible) (No2)
   4.1459e-07 prot_W0T8Z5 + pmet_r_0650_REV => 2-oxoglutarate + L-cysteine  (cytoplasm)
   Genes: AAT2 [KLMA_40083]

75. L-Cysteine:2-oxoglutarate aminotransferase (No2)
   8.6266e-07 prot_W0T8Z5 + pmet_r_0650 => L-glutamate + mercaptopyruvate  (cytoplasm)
   Genes: AAT2 [KLMA_40083]

76. 4-methylthio-2-oxobutanoate[c]+L-glutamate[c]<=>2-oxoglutarate[c]+L-methionine[c] (No2)
   4.1459e-07 prot_W0T8Z5 + pmet_r_0676 => 2-oxoglutarate + L-methionine  (cytoplasm)
   Genes: AAT2 [KLMA_40083]

77. S-adenosylmethioninamine:spermidine 3-aminopropyltransferase, EC 2.5.1.16, 2.5.1.22
   S-adenosylmethioninamine + spermidine => 5-S-methyl-5-thioadenosine + H+ + spermine  (cytoplasm)
   Genes: SPE3 [KLMA_80294] or SPE4 [KLMA_50519]

78. S-Adenosyl-L-homocysteine hydrolase (No1)
   H2O + S-adenosyl-L-homocysteine + 0.00035162 prot_W0T8N1 => adenosine + L-homocysteine  (cytoplasm)
   Genes: SAH1 [KLMA_30687]

79. Acetyl-CoA:L-homoserine O-acetyltransferase (No2)
   pmet_r_0658 + 2.8935e-05 prot_W0T9G0 => coenzyme A + O-acetyl-L-homoserine  (cytoplasm)
   Genes: cys2 [KLMA_40238]

80. L-Cystine L-Cysteine-lyase (deaminating) (arm)
   H2O + L-cystine => pmet_r_0661  (cytoplasm)
   Genes: CYS3 [KLMA_20354] or KLMA_80406 or STR3 [KLMA_30325]

81. L-Cystine L-Cysteine-lyase (deaminating) (No1)
   0.00015347 prot_W0T5D8 + pmet_r_0661 => ammonium + pyruvate + thiocysteine  (cytoplasm)
   Genes: CYS3 [KLMA_20354]

82. L-Cystine L-Cysteine-lyase (deaminating) (No2)
   0.00015347 prot_W0TGE6 + pmet_r_0661 => ammonium + pyruvate + thiocysteine  (cytoplasm)
   Genes: KLMA_80406

83. L-Cystine L-Cysteine-lyase (deaminating) (No3)
   2.0202e-06 prot_W0T870 + pmet_r_0661 => ammonium + pyruvate + thiocysteine  (cytoplasm)
   Genes: STR3 [KLMA_30325]

84. acetyl-CoA:L-serine O-acetyltransferase, EC 2.3.1.30
   acetyl-CoA + L-serine => coenzyme A + O-acetyl-L-serine  (cytoplasm)

85. L-serine[c]<=>dehydroalanine[c]+H2O[c]
   L-serine => dehydroalanine + H2O  (cytoplasm)
   Genes: CHA1 [KLMA_10018] or SDL1 [KLMA_20637]

86. L-serine[c]<=>dehydroalanine[c]+H2O[c] (reversible)
   dehydroalanine + H2O => L-serine  (cytoplasm)
   Genes: CHA1 [KLMA_10018] or SDL1 [KLMA_20637]

Genes: KLMA_80406, STR2, SAM4, SPE3, SPE4, CHA1, SDL1, TUM1, SAM2, SPE2, SAH1, CYS3, STR3, AAT1, AAT2, KLMA_40047, MET17, cysB, MET6, MEU1, MET2, cys2, KLMA_40301, MRI1, ADI1, MDE1, UTR4